Model Exported from COBRA Toolbox (hongzhonglu/yeast_GEM_multi_omics_analysis): Transport [m, mm]
Organism: Saccharomyces cerevisiae S288C
6 reactions and 3 genes.

1. H+ transport, mitochondrion-mitochondrial membrane (r_3957)
   H+ (s_0799) ⇌ H+ (s_3094)  (cytoplasm)

2. glycerol 3-phosphate transport, mitochondrion-mitochondrial membrane (r_3958)
   glycerol 3-phosphate (s_0770) ⇌ glycerol 3-phosphate (s_3218)  (cytoplasm)

3. CMP transport, mitochondrion-mitochondrial membrane (r_3959)
   CMP (s_0528) ⇌ CMP (s_3219)  (cytoplasm)
   Genes: RIM2

4. CTP transport, mitochondrion-mitochondrial membrane (r_3960)
   CTP (s_0541) ⇌ CTP (s_3093)  (cytoplasm)
   Genes: RIM2

5. phosphate transport, mitochondrion-mitochondrial membrane (r_3961)
   phosphate (s_1326) ⇌ phosphate (s_3228)  (cytoplasm)
   Genes: PIC2 or MIR1

6. diphosphate transport, mitochondrion-mitochondrial membrane (r_3962)
   diphosphate (s_0636) ⇌ diphosphate (s_3095)  (cytoplasm)